One subsystem of CBS7960 (cdanielmachado/yeast_36_strains), a genome-scale metabolic model of Saccharomyces cerevisiae S288C: 3 reactions and 10 genes.
The model file names no subsystems; reactions are grouped by the subsystem or pathway that their identifiers have in BiGG, VMH, KEGG or MetaCyc, so a group may be only a fragment of its pathway.

1. Endo 1 3 beta glucan glucohydrase
   1 3 beta D Glucan + H2O → D-Glucose  (cytosol)
   Genes: BGL2 [YGR282C]

2. Exo 1 3 beta glucan glucohydrase
   1 3 beta D Glucan + H2O → D-Glucose  (extracellular space)
   Genes: EXG2 [YDR261C] or SPR1 [YOR190W] or EXG1 [YLR300W]

3. Alpha glucosidase, EC 3.2.1.20
   H2O + Maltose → 2 D-Glucose  (cytosol)
   Genes: IMA3 [YIL172C] or IMA4 [YJL221C] or MAL32 [YBR299W] or MAL12 [YGR292W] or IMA1 [YGR287C] or IMA5 [YJL216C]

Subsystem: Starch and sucrose metabolism